Biosynthesis of ansamycins in Sinorhizobium meliloti (strain SM11)
Subsystem of Path2Models BMID000000142306, a genome-scale metabolic model of Sinorhizobium meliloti (strain SM11). It holds 1 reaction and 5 genes.
The model assigns no subsystems; reactions are grouped by the KEGG pathway of their KEGG reaction, so a group may be only a fragment of its pathway. Arrows are two-way because the pipeline did not curate directions.

- sedoheptulose 7-phosphate(2-) + 1-deoxy-1-imino-D-erythrose 4-phosphate ⇌ 3-amino-3-deoxy-D-fructose 6-phosphate + D-ribose 5-phosphate in the intracellular. sedoheptulose-7-phosphate:D-glyceraldehyde-3-phosphate glycolaldehydetransferase (EC 2.2.1.-, 2.2.1.1), encoded by SM11_chr1707 or SM11_chr1708 or SM11_chr2724 or SM11_chr2926 or SM11_pD1410. KEGG R06590.

Genes: SM11_chr1707, SM11_chr1708, SM11_chr2724, SM11_chr2926, SM11_pD1410